Energy Production and Conversion in an organism or community that the file does not name
Subsystem of SRR9206252.asm1 (Gibbons-Lab/2021_microbiome_course_data), a genome-scale metabolic model of an organism or community that the file does not name. It holds 8 reactions and 7 genes.
The model file names no subsystems; reactions are grouped by the subsystem or pathway that their identifiers have in BiGG, VMH, KEGG or MetaCyc, so a group may be only a fragment of its pathway.

1. Acetolactate synthase, EC 2.2.1.6
   H+ + Pyruvate + Thiamine diphosphate → CO2 + Hydroxy ethyl Thiamin diphosphate  (cytosol)
   Genes: k141_121_8
   MetaNetX MNXR95272

2. FADH2 dehydrogenase (menaquinone 7 as acceptor)
   FADH2 + Menaquinone 7 → FAD + Menaquinol 7  (cytosol)
   Genes: k141_109_8

3. Isocitrate:NADP+ oxidoreductase (decarboxylating)
   Isocitrate + NADP+ ⇌ H+ + NADPH + Oxalosuccinate  (cytosol)
   Genes: k141_100_100

4. Oxalosuccinate carboxy-lyase (2-oxoglutarate-forming)
   H+ + Oxalosuccinate → 2-Oxoglutarate + CO2  (cytosol)
   Genes: k141_100_100

5. Phosphofructokinase (s7p)
   ATP + Sedoheptulose 7-phosphate → ADP + Sedoheptulose 1,7-bisphosphate + H+  (cytosol)
   Genes: k141_100_108

6. Pyruvate:menaquinone oxidoreductase
   H2O + Menaquinone 7 + Pyruvate → Acetate + CO2 + Menaquinol 7  (cytosol)
   Genes: k141_122_75

7. Acetyl-CoA synthetase
   Acetate + ATP + CoA → Acetyl-CoA + AMP + Diphosphate  (cytosol)
   Genes: k141_36_12

8. Succinate dehydrogenase dehydrogenase (menaquinone 8 as acceptor)
   FAD + 2 H+ + Menaquinone 7 + Succinate → FADH2 + Fumarate + Menaquinol 7  (cytosol)
   Genes: k141_4_34